De Novo Triacylglycerol Biosynthesis TG(19:0/i-21:0/15:0) (SMP0101715, PW102755)

Organism: Mus musculus
Category: Metabolic

Summary:
A triglyceride (TG, triacylglycerol, TAG, or triacylglyceride) is an ester derived from glycerol and three fatty acids. Triglycerides are the main constituents of body fat in humans and other animals, as well as vegetable fat. They are also present in the blood to enable the bidirectional transference of adipose fat and blood glucose from the liver, and are a major component of human skin oils (Wikipedia). De novo biosynthesis of triglycerides is also known as the phosphatidic acid pathway, and it is mainly associated with the liver and adipose tissue. All membrane-localized enzymes are coloured dark green in the image. First, dihydroxyacetone phosphate (or glycerone phosphate) from glycolysis is used by the cytosolic enzyme glycerol-3-phosphate dehydrogenase [NAD(+)] to synthesize sn-glycerol 3-phosphate. Second, the mitochondrial outer membrane enzyme glycerol-3-phosphate acyltransferase esterifies an acyl-group to the sn-1 position of sn-glycerol 3-phosphate to form 1-acyl-sn-glycerol 3-phosphate (lysophosphatidic acid or LPA). The next three steps are localized to the endoplasmic reticulum membrane. The enzyme 1-acyl-sn-glycerol-3-phosphate acyltransferase converts LPA into phosphatidic acid (1,2-diacyl-sn-glycerol 3-phosphate) by esterifying an acyl-group to the sn-2 position of the glycerol backbone. Next, magnesium-dependent phosphatidate phosphatase catalyzes the conversion of phosphatidic acid into diacylglycerol. Last, the enzyme diacylglycerol O-acyltransferase synthesizes triacylglycerol from diacylglycerol and a fatty acyl-CoA.

Proteins:
Diacylglycerol O-acyltransferase 1 (Dgat1, Q9Z2A7); Glycerol-3-phosphate acyltransferase 1, mitochondrial (Gpam, Q61586); Phosphatidate phosphatase LPIN1 (Lpin1, Q91ZP3); 1-acyl-sn-glycerol-3-phosphate acyltransferase beta (Agpat2, Q8K3K7); Glycerol-3-phosphate dehydrogenase [NAD(+)], cytoplasmic (Gpd1, P13707)

Metabolites:
Coenzyme A; DG(19:0/i-21:0/0:0); Dihydroxyacetone phosphate; Glycerol 3-phosphate; Hydrogen Ion; Isoheneicosanoyl-CoA; LPA(19:0/0:0); NAD; NADH; Nonadecanoyl-CoA; PA(19:0/i-21:0); Pentadecanoyl-CoA; Phosphate; TG(19:0/i-21:0/15:0); Water

Reactions and transport:
1. NADH + Dihydroxyacetone phosphate + Hydrogen Ion => NAD + Glycerol 3-phosphate; catalysed by Glycerol-3-phosphate dehydrogenase [NAD(+)], cytoplasmic (Gpd1)
2. Nonadecanoyl-CoA + Glycerol 3-phosphate => Coenzyme A + LPA(19:0/0:0); catalysed by Glycerol-3-phosphate acyltransferase 1, mitochondrial (Gpam)
3. Transport: LPA(19:0/0:0) [Mitochondrial Outer Membrane] => LPA(19:0/0:0) [Endoplasmic Reticulum Membrane]
4. Isoheneicosanoyl-CoA + LPA(19:0/0:0) => Coenzyme A + PA(19:0/i-21:0); catalysed by 1-acyl-sn-glycerol-3-phosphate acyltransferase beta (Agpat2)
5. Water + PA(19:0/i-21:0) => DG(19:0/i-21:0/0:0) + Phosphate; catalysed by Phosphatidate phosphatase LPIN1 (Lpin1)
6. DG(19:0/i-21:0/0:0) + Pentadecanoyl-CoA => TG(19:0/i-21:0/15:0) + Coenzyme A; catalysed by Diacylglycerol O-acyltransferase 1 (Dgat1)

Linked pathways:
Glycolysis via Dihydroxyacetone phosphate